Butanoate metabolism in an organism or community that the file does not name
Subsystem of cochliobolus_maize_leaf_community (niazchebuet/mazie_CH), a genome-scale metabolic model of an organism or community that the file does not name. It holds 12 reactions and 1 gene.
The model file names no subsystems; reactions are grouped by the subsystem or pathway that their identifiers have in BiGG, VMH, KEGG or MetaCyc, so a group may be only a fragment of its pathway.

reaction | equation | compartment | EC | gene rule | PMID
Maleate cis-trans-isomerase | Maleic Acid <=> Fum | cytosol | - | - | -
Maleate cis-trans-isomerase | Maleic Acid <=> Fum | compartment p | - | - | -
Maleate cis-trans-isomerase | Maleic Acid <=> Fum | d | - | - | -
Maleate cis-trans-isomerase | Maleic Acid <=> Fum | q | - | - | -
(S,S)-butane-2,3-diol NAD+ oxidoreductase | (S,S)-Butane-2,3-Diol + NAD <=> Acetoin + H+ + NADH | cytosol | - | - | -
(S,S)-butane-2,3-diol NAD+ oxidoreductase | (S,S)-Butane-2,3-Diol + NAD <=> Acetoin + H+ + NADH | d | - | - | -
rxn02527 | Butanal + H+ + NADH <=> 1-Butanol + NAD | cytosol | - | - | -
rxn02527 | Butanal + H+ + NADH <=> 1-Butanol + NAD | d | - | - | -
(S,S)-Butane-2,3-diol NAD+ oxidoreductase | NAD + (S,S)-Butane-2,3-Diol <=> H+ + NADH + (S)-Acetoin | cytosol | - | - | -
(S,S)-Butane-2,3-diol NAD+ oxidoreductase | NAD + (S,S)-Butane-2,3-Diol <=> H+ + NADH + (S)-Acetoin | d | - | - | -
4-hydroxybutanoyl-CoA hydro-lyase | 4-Hydroxybutyryl-CoA <=> Vinylacetyl-CoA + H2O | compartment p | - | GRMZM2G024482 | -
4-hydroxybutanoyl-CoA hydro-lyase | 4-Hydroxybutyryl-CoA <=> Vinylacetyl-CoA + H2O | q | - | GRMZM2G024482 | -